Unknown_SEED_model (yw595/SEED): Arginine and proline metabolism
Organism: Escherichia coli B41
27 reactions and 28 genes.
The model file names no subsystems; reactions are grouped by the subsystem or pathway that their identifiers have in BiGG, VMH, KEGG or MetaCyc, so a group may be only a fragment of its pathway.

- H2O + NAD + gamma-glutamyl-gamma-butyraldehyde ⇌ NADH + 2 H+ + gamma-Glutamyl-GABA in the cytosol. rxn05126 (EC 1.2.1.-), encoded by peg.2229.
- H2O + NADP + gamma-glutamyl-gamma-butyraldehyde ⇌ NADPH + 2 H+ + gamma-Glutamyl-GABA in the cytosol. gamma-glutamyl-gamma aminobutyric acid dehydrogenase (EC 1.2.1.-), encoded by peg.2229.
- L-Arginine + H+ ⇌ CO2 + Agmatine in the cytosol. L-Arginine carboxy-lyase (EC 4.1.1.19), encoded by (peg.3930) or (peg.467).
- H2O + Agmatine ⇌ Urea + Putrescine in the cytosol. Agmatine amidinohydrolase (EC 3.5.3.11), encoded by peg.3929.
- 2-Oxoglutarate + Putrescine ⇌ L-Glutamate + 4-Aminobutanal in the cytosol. putrescine:2-oxoglutarate aminotransferase (EC 2.6.1.29), encoded by peg.4192.
- ATP + L-Glutamate + H+ ⇌ ADP + L-Glutamyl 5-phosphate in the cytosol. ATP:L-glutamate 5-phosphotransferase (EC 2.7.2.11), encoded by peg.1054.
- NADP + Phosphate + L-Glutamate5-semialdehyde ⇌ NADPH + L-Glutamyl 5-phosphate in the cytosol. L-Glutamate-5-semialdehyde:NADP+ 5-oxidoreductase (phosphorylationg) (EC 1.2.1.41), encoded by peg.1055.
- 2-Oxoglutarate + N2-Succinyl-L-ornithine ⇌ L-Glutamate + N-Succinyl-L-glutamate 5-semialdehyde in the cytosol. N2-succinyl-L-ornithine:2-oxoglutarate 5-aminotransferase (EC 2.6.1.81), encoded by peg.2712.
- 2-Oxoglutarate + N-Acetylornithine ⇌ L-Glutamate + 2-Acetamido-5-oxopentanoate in the cytosol. N2-Acetyl-L-ornithine:2-oxoglutarate aminotransferase (EC 2.6.1.11), encoded by peg.4484.
- H2O + NAD + L-Glutamate5-semialdehyde ⇌ NADH + L-Glutamate + 2 H+ in the cytosol. L-Glutamate 5-semialdehyde:NAD+ oxidoreductase (EC 1.5.1.12), encoded by peg.1940.
- Acetyl-CoA + L-Glutamate ⇌ CoA + H+ + N-Acetyl-L-glutamate in the cytosol. Acetyl-CoA:L-glutamate N-acetyltransferase (EC 2.3.1.1), encoded by peg.3803.
- ATP + H+ + N-Acetyl-L-glutamate ⇌ ADP + n-acetylglutamyl-phosphate in the cytosol. ATP:N-acetyl-L-glutamate 5-phosphotransferase (EC 2.7.2.8), encoded by peg.300.
- NADP + Phosphate + 2-Acetamido-5-oxopentanoate ⇌ NADPH + n-acetylglutamyl-phosphate in the cytosol. N-Acetyl-L-glutamate-5-semialdehyde:NADP+ 5-oxidoreductase (EC 1.2.1.38), encoded by peg.299.
- H2O + N-Succinyl-L-glutamate ⇌ L-Glutamate + Succinate in the cytosol. N-succinyl-L-glutamate amidohydrolase (EC 3.5.1.96), encoded by peg.2708.
- H2O + NAD + N-Succinyl-L-glutamate 5-semialdehyde ⇌ NADH + 2 H+ + N-Succinyl-L-glutamate in the cytosol. N-succinyl-L-glutamate 5-semialdehyde:NAD+ oxidoreductase (EC 1.2.1.71), encoded by peg.2710.
- H2O + NAD + 4-Aminobutanal ⇌ NADH + 2 H+ + GABA in the cytosol. 4-aminobutanal:NAD+ 1-oxidoreductase (EC 1.2.1.3), encoded by peg.2356.
- Ornithine + H+ ⇌ CO2 + Putrescine in the cytosol. L-Ornithine carboxy-lyase (EC 4.1.1.17), encoded by (peg.1464 and peg.1465 and peg.1466) or (peg.3959).
- NAD + L-Proline ⇌ NADH + H+ + 1-Pyrroline-5-carboxylate in the cytosol. L-Proline:NAD+ 5-oxidoreductase (EC 1.5.1.2), encoded by peg.1262.
- FAD + L-Proline ⇌ FADH2 + 1-Pyrroline-5-carboxylate in the cytosol. Proline dehydrogenase (EC 1.5.99.8), encoded by peg.1940.
- NADP + L-Proline ⇌ NADPH + H+ + 1-Pyrroline-5-carboxylate in the cytosol. L-Proline:NADP+ 5-oxidoreductase (EC 1.5.1.2), encoded by peg.1262.
- L-Glutamate5-semialdehyde ⇌ H2O + H+ + 1-Pyrroline-5-carboxylate in the cytosol. L-glutamate 5-semialdehyde dehydratase (spontaneous), spontaneous (no gene).
- H2O + 3 H+ + Allophanate ⇌ 2 CO2 + 2 NH3 in the cytosol. Urea-1-carboxylate amidohydrolase (EC 3.5.1.54), encoded by peg.1585 and peg.1586.
- L-Arginine + Succinyl-CoA ⇌ CoA + H+ + N2-Succinyl-L-arginine in the cytosol. succinyl-CoA:L-arginine N2-succinyltransferase (EC 2.3.1.109), encoded by peg.2711.
- 2 H2O + 2 H+ + N2-Succinyl-L-arginine ⇌ CO2 + 2 NH3 + N2-Succinyl-L-ornithine in the cytosol. N2-succinyl-L-arginine iminohydrolase (decarboxylating) (EC 3.5.3.23), encoded by peg.2709.
- H2O + N-Acetylornithine ⇌ Acetate + Ornithine in the cytosol. N2-Acetyl-L-ornithine amidohydrolase (EC 3.5.1.16), encoded by (peg.4) or (peg.298).
- Ornithine + Carbamoylphosphate ⇌ Phosphate + 2 H+ + Citrulline in the cytosol. Carbamoyl-phosphate:L-ornithine carbamoyltransferase (EC 2.1.3.3), encoded by peg.607.
- FAD + trans-4-Hydroxy-L-proline ⇌ FADH2 + 3-Hydroxy-L-1-pyrroline-5-carboxylate in the cytosol. trans-4-Hydroxy-L-proline:NAD+ oxidoreductase (EC 1.5.1.12), encoded by peg.1940.

Genes: peg.2710, peg.4192, peg.1054, peg.2229, peg.3930, peg.467, peg.1262, peg.2712, peg.1585, peg.1586, peg.4484, peg.1940, peg.3803, peg.299, peg.2711, peg.1464, peg.1465, peg.1466, peg.3959, peg.2356, peg.2708, peg.607, peg.4, peg.298, peg.1055, peg.300, peg.2709, peg.3929